Transport, extracellular in an organism or community that the file does not name
Subsystem of bin11.fa_assembly.RAST.mdl (vicru93/Community-scale-metabolic-modelling-in-AD), a genome-scale metabolic model of an organism or community that the file does not name. It holds 5 reactions.
The model file names no subsystems; reactions are grouped by the subsystem or pathway that their identifiers have in BiGG, VMH, KEGG or MetaCyc, so a group may be only a fragment of its pathway.

reaction | equation | compartment | EC | gene rule | PMID
acetate reversible transport via proton symport | Acetate [extracellular space] + H+ [extracellular space] ⇌ Acetate [cytosol] + H+ [cytosol] | several | 2.A.1.13.- | - | -
nitrite transport in via proton symport, reversible | H+ [extracellular space] + Nitrite [extracellular space] → H+ [cytosol] + Nitrite [cytosol] | several | - | - | -
Nicotinamide transport | Nicotinamide [extracellular space] → Nicotinamide [cytosol] | several | - | - | -
S-adenosylmethionine permease SAM3 | S-Adenosyl-L-methionine [extracellular space] + H+ [extracellular space] → S-Adenosyl-L-methionine [cytosol] + H+ [cytosol] | several | - | - | -
Thiamine transporter | H+ [extracellular space] + Thiamin [extracellular space] → Thiamin [cytosol] + H+ [cytosol] | several | - | - | -